# Biosynthesis of various plant secondary metabolites - Mycobacterium tuberculosis HKBS1
KEGG pathway mtq00999
Organism: Mycobacterium tuberculosis HKBS1 (Prokaryotes > Bacteria > Actinomycetota > Mycobacterium)
Derived from the reference map by orthology, which does not show that the pathway is active here.
Class: Metabolism > Biosynthesis of other secondary metabolites

[Reactions]
- L-Methionine => S-Adenosyl-L-methionine. Orthophosphate + Diphosphate + S-Adenosyl-L-methionine <=> ATP + L-Methionine + H2O (R00177, EC 2.5.1.6). Catalysed by S-adenosylmethionine synthetase: metK (HKBS1_1486).
- cis-beta-D-Glucosyl-2-hydroxycinnamate => cis-2-Hydroxycinnamate. cis-beta-D-Glucosyl-2-hydroxycinnamate + H2O <=> cis-2-Hydroxycinnamate + D-Glucose (R04998, EC 3.2.1.21). Catalysed by beta-glucosidase: bglS (HKBS1_0201).
